Terpenoid backbone biosynthesis in an organism or community that the file does not name
Subsystem of SRR9205572.asm1 (Gibbons-Lab/2021_microbiome_course_data), a genome-scale metabolic model of an organism or community that the file does not name. It holds 3 reactions and 3 genes.
The model file names no subsystems; reactions are grouped by the subsystem or pathway that their identifiers have in BiGG, VMH, KEGG or MetaCyc, so a group may be only a fragment of its pathway.

1. Geranylgeranyltranstransferase, EC 2.5.1.81
   Geranylgeranyl diphosphate + Isopentenyl diphosphate => All trans Pentaprenyl diphosphate + Diphosphate  (cytosol)
   Genes: k141_103_99 or k141_60_211

2. Trans pentaprenyltranstransferase, EC 2.5.1.-
   Isopentenyl diphosphate + All trans Pentaprenyl diphosphate => All trans Hexaprenyl diphosphate + Diphosphate  (cytosol)
   Genes: k141_60_211

3. 2C-methyl-D-erythritol 2,4 cyclodiphosphate dehydratase
   2-C-methyl-D-erythritol 2,4-cyclodiphosphate + NADPH => 1-hydroxy-2-methyl-2-(E)-butenyl 4-diphosphate + H2O + NADP+  (cytosol)
   Genes: k141_92_1

Genes: k141_103_99, k141_60_211, k141_92_1